Monoterpenoid biosynthesis in Mycobacterium gilvum (strain PYR-GCK)
Subsystem of Path2Models BMID000000141073, a genome-scale metabolic model of Mycobacterium gilvum (strain PYR-GCK). It holds 1 reaction and 1 gene.
The model assigns no subsystems; reactions are grouped by the KEGG pathway of their KEGG reaction, so a group may be only a fragment of its pathway. Arrows are two-way because the pipeline did not curate directions.

1. (+)-trans-carveol: NAD+ oxidoreductase (MNXR8191_i), EC 1.1.1.275
   H(+) + NADH(2-) + (S)-carvone <-> (1R,5S)-carveol + NAD(+)  (intracellular)
   Genes: Mflv_2430